Generated by homology with MetaCyc database (JunGeng/Microbiota-D3): adenosine nucleotides degradation II
Organism: Lancefieldella rimae ATCC 49626
3 reactions and 5 genes.

1. inosine phosphorylase, EC 2.4.2.1
   inosine + phosphate <-> hypoxanthine + alpha-D-ribose-1-phosphate  (system)
   Genes: deoD or ATORI0001_RS06640
   Evidence: PMID 11337031

2. hypoxanthine hydroxylase;hypoxanthine dehydrogenase, EC 1.17.1.4
   hypoxanthine + NAD+ + H2O -> NADH + H+ + xanthine  (system)
   Genes: xdhA or xdhC or xdhB

3. xanthine:NAD+ oxidoreductase;xanthine dehydrogenase, EC 1.17.1.4
   NAD+ + H2O + xanthine <-> NADH + H+ + urate  (system)
   Genes: xdhA or xdhC or xdhB